One subsystem of AGORA2 Enterococcus faecalis B3286, a genome-scale metabolic model of Enterococcus faecalis B3286, version 2.01: 3 reactions and 2 genes.

- 2-phosphonatoglycolate(3-) + H2O → glycolate + phosphate in the cytosol. Phosphoglycolate Phosphatase (EC 3.1.3.18), encoded by SQ1_RS18085.
- 2-Hydroxy-3-oxopropanoate + H+ + NADH → D-glycerate + NAD+ in the cytosol. tartronate semialdehyde reductase irreversible, encoded by SQ1_RS17715.
- 2-Hydroxy-3-oxopropanoate + H+ + NADPH ⇌ D-glycerate + NADP+ in the cytosol. tartronate semialdehyde reductase, NADP (EC 1.1.1.60), encoded by SQ1_RS17715.

Genes: SQ1_RS18085, SQ1_RS17715

Subsystem: Glyoxylate and dicarboxylate metabolism